Vitamin B12 metabolism in Anaerococcus tetradius MJR8151
Subsystem of AGORA2 Anaerococcus tetradius MJR8151, a genome-scale metabolic model of Anaerococcus tetradius MJR8151, version 2.01. It holds 6 reactions.

reaction | equation | compartment | EC | gene rule | PMID
CBIAT: Cobinamide adenyltransferase | ATP + Cobinamide + H+ <-> Adenosyl cobinamide + triphosphate(5-) | cytosol | 2.5.1.17 | - | -
ADOCBIK: Adenosyl cobinamide kinase | Adenosyl cobinamide + ATP -> Adenosyl cobinamide phosphate + ADP + H+ | cytosol | 2.7.1.156 | - | -
ACBIPGT: Adenosyl cobinamide phosphate guanyltransferase | Adenosyl cobinamide phosphate + GTP + H+ -> Adenosine-GDP-cobinamide + Diphosphate | cytosol | 2.7.1.156 | - | -
ADOCBLS: Adenosylcobalamin 5-phosphate synthase | Adenosine-GDP-cobinamide + N1-(alpha-D-ribosyl)-5,6-dimethylbenzimidazole -> Adenosylcobalamin + GMP + H+ | cytosol | 3.1.3.73 | - | -
CPPPGO2: Oxygen Independent coproporphyrinogen-III oxidase | 2 S-Adenosyl-L-methionine + Coproporphyrinogen III -> 2 CO2 + 2 5-Deoxyadenosine + 2 L-methionine + Protoporphyrinogen IX | cytosol | 1.3.99.22 | - | -
RZ5PP: alpha-ribazole 5-phosphate phosphatase | N1-(5-Phospho-alpha-D-ribosyl)-5,6-dimethylbenzimidazole + H2O -> phosphate + N1-(alpha-D-ribosyl)-5,6-dimethylbenzimidazole | cytosol | 3.1.3.- | - | -